One subsystem of Path2Models BMID000000141031, a genome-scale metabolic model of Bacillus thuringiensis serovar chinensis CT-43: 19 reactions and 11 genes.
The model assigns no subsystems; reactions are grouped by the KEGG pathway of their KEGG reaction, so a group may be only a fragment of its pathway. Arrows are two-way because the pipeline did not curate directions.

1. (S)-3-Hydroxybutanoyl-CoA:NAD+ oxidoreductase, EC 1.1.1.157, 1.1.1.211, 1.1.1.35
   H(+) + NADH(2-) + acetoacetyl-CoA(4-) <=> (S)-3-hydroxybutanoyl-CoA(4-) + NAD(+)  (intracellular)
   Genes: CT43_CH5067 or CT43_CH5383

2. (S)-3-Hydroxybutanoyl-CoA hydro-lyase, EC 4.2.1.-, 4.2.1.116, 4.2.1.17, 4.2.1.55
   H2O + crotonoyl-CoA(4-) <=> (S)-3-hydroxybutanoyl-CoA(4-)  (intracellular)
   Genes: CT43_CH4543

3. (S)-hydroxyhexanoyl-CoA:NAD+ oxidoreductase, EC 1.1.1.211, 1.1.1.35
   H(+) + NADH(2-) + 3-oxohexanoyl-CoA <=> (S)-3-hydroxyhexanoyl-CoA + NAD(+)  (intracellular)
   Genes: CT43_CH5067

4. (S)-Hydroxyhexanoyl-CoA hydro-lyase, EC 4.2.1.-, 4.2.1.17, 4.2.1.74
   H2O + trans-hex-2-enoyl-CoA <=> (S)-3-hydroxyhexanoyl-CoA  (intracellular)
   Genes: CT43_CH4543

5. (S)-hydroxyoctanoyl-CoA:NAD+ oxidoreductase, EC 1.1.1.211, 1.1.1.35
   H(+) + NADH(2-) + 3-oxooctanoyl-CoA <=> (S)-3-hydroxyoctanoyl-CoA + NAD(+)  (intracellular)
   Genes: CT43_CH5067

6. (S)-Hydroxyoctanoyl-CoA hydro-lyase, EC 4.2.1.17, 4.2.1.74
   H2O + trans-oct-2-enoyl-CoA <=> (S)-3-hydroxyoctanoyl-CoA  (intracellular)
   Genes: CT43_CH4543

7. (S)-hydroxydecanoyl-CoA:NAD+ oxidoreductase, EC 1.1.1.211, 1.1.1.35
   H(+) + NADH(2-) + 3-oxodecanoyl-CoA <=> (S)-3-hydroxydecanoyl-CoA + NAD(+)  (intracellular)
   Genes: CT43_CH5067

8. (S)-Hydroxydecanoyl-CoA hydro-lyase, EC 4.2.1.17, 4.2.1.74
   H2O + trans-dec-2-enoyl-CoA <=> (S)-3-hydroxydecanoyl-CoA  (intracellular)
   Genes: CT43_CH4543

9. (S)-3-hydroxydodecanoyl-CoA:NAD+ oxidoreductase, EC 1.1.1.211, 1.1.1.35
   H(+) + NADH(2-) + 3-oxolauroyl-CoA <=> (S)-3-hydroxylauroyl-CoA + NAD(+)  (intracellular)
   Genes: CT43_CH5067

10. (S)-3-Hydroxydodecanoyl-CoA hydro-lyase, EC 4.2.1.17, 4.2.1.74
   H2O + trans-dodec-2-enoyl-CoA(4-) <=> (S)-3-hydroxylauroyl-CoA  (intracellular)
   Genes: CT43_CH4543

11. primary_alcohol:NAD+ oxidoreductase, EC 1.1.1.1, 1.1.1.71
   H(+) + NADH(2-) + aldehyde <=> NAD(+) + a primary alcohol  (intracellular)
   Genes: CT43_CH2184 or CT43_CH4388

12. (S)-3-Hydroxytetradecanoyl-CoA:NAD+ oxidoreductase, EC 1.1.1.211, 1.1.1.35
   H(+) + NADH(2-) + 3-oxotetradecanoyl-CoA <=> (S)-3-hydroxytetradecanoyl-CoA + NAD(+)  (intracellular)
   Genes: CT43_CH5067

13. (S)-3-Hydroxytetradecanoyl-CoA hydro-lyase, EC 4.2.1.17, 4.2.1.74
   H2O + trans-tetradec-2-enoyl-CoA <=> (S)-3-hydroxytetradecanoyl-CoA  (intracellular)
   Genes: CT43_CH4543

14. (S)-3-Hydroxyhexadecanoyl-CoA:NAD+ oxidoreductase, EC 1.1.1.211, 1.1.1.35
   H(+) + NADH(2-) + 3-oxopalmitoyl-CoA(4-) <=> NAD(+) + (S)-3-hydroxypalmitoyl-CoA  (intracellular)
   Genes: CT43_CH5067

15. (S)-3-Hydroxyhexadecanoyl-CoA hydro-lyase, EC 4.2.1.17, 4.2.1.74
   H2O + (E)-hexadec-2-enoyl-CoA <=> (S)-3-hydroxypalmitoyl-CoA  (intracellular)
   Genes: CT43_CH4543

16. butanoyl-CoA:acetyl-CoA C-butanoyltransferase, EC 2.3.1.155, 2.3.1.16, 2.3.1.9
   CoA + 3-oxohexanoyl-CoA <=> acetyl-CoA(4-) + butanoyl-CoA  (intracellular)
   Genes: CT43_CH3573 or CT43_CH4029 or CT43_CH5384

17. Acetyl-CoA:acetyl-CoA C-acetyltransferase, EC 2.3.1.16, 2.3.1.9
   CoA + acetoacetyl-CoA(4-) <=> 2 acetyl-CoA(4-)  (intracellular)
   Genes: CT43_CH3573 or CT43_CH4029 or CT43_CH5384

18. Fatty acid,reduced-flaboprotein:oxygen oxidoreductase (RH-hydroxylating or -epoxidizing), EC 1.14.14.1
   2-hydroxy fatty acid + H2O + an oxidized flavoprotein <=> a reduced flavoprotein + dioxygen + fatty acid anion  (intracellular)
   Genes: CT43_CH3164

19. Palmitate:CoA ligase (AMP-forming), EC 6.2.1.12, 6.2.1.3
   diphosphate(3-) + AMP + palmitoyl-CoA <=> palmitate + CoA + ATP  (intracellular)
   Genes: CT43_CH1040 or CT43_CH4545

Genes: CT43_CH5067, CT43_CH5383, CT43_CH4543, CT43_CH3573, CT43_CH4029, CT43_CH5384, CT43_CH2184, CT43_CH4388, CT43_CH3164, CT43_CH1040, CT43_CH4545

Subsystem: Fatty acid degradation